# Cardiolipin Biosynthesis CL(15:0/18:0/19:0/22:0) (SMP0299817)

Organism: Mus musculus
Category: Metabolite Pathway / Metabolic

## Summary
Cardiolipin (CL) is an important component of the inner mitochondrial membrane where it constitutes about 20% of the total lipid composition. It is essential for the optimal function of numerous enzymes that are involved in mitochondrial energy metabolism (Wikipedia). Cardiolipin biosynthesis occurs mainly in the mitochondria, but there also exists an alternative synthesis route for CDP-diacylglycerol that takes place in the endoplasmic reticulum. This second route may supplement this pathway. All membrane-localized enzymes are coloured dark green in the image. First, dihydroxyacetone phosphate (or glycerone phosphate) from glycolysis is used by the cytosolic enzyme glycerol-3-phosphate dehydrogenase [NAD(+)] to synthesize sn-glycerol 3-phosphate. Second, the mitochondrial outer membrane enzyme glycerol-3-phosphate acyltransferase esterifies an acyl-group to the sn-1 position of sn-glycerol 3-phosphate to form 1-acyl-sn-glycerol 3-phosphate (lysophosphatidic acid or LPA). Third, the enzyme 1-acyl-sn-glycerol-3-phosphate acyltransferase converts LPA into phosphatidic acid (PA or 1,2-diacyl-sn-glycerol 3-phosphate) by esterifying an acyl-group to the sn-2 position of the glycerol backbone. PA is then transferred to the inner mitochondrial membrane to continue cardiolipin synthesis. Fourth, magnesium-dependent phosphatidate cytidylyltransferase catalyzes the conversion of PA into CDP-diacylglycerol. Fifth, CDP-diacylglycerol--glycerol-3-phosphate 3-phosphatidyltransferase synthesizes phosphatidylglycerophosphate (PGP). Sixth, phosphatidylglycerophosphatase and protein-tyrosine phosphatase dephosphorylates PGP to form phosphatidylglycerol (PG). Last, cardiolipin synthase catalyzes the synthesis of cardiolipin by transferring a phosphatidyl group from a second CDP-diacylglycerol to PG. It requires a divalent metal cation cofactor.

## References
PMID 3027100, PMID 3755721, PMID 3015943, PMID 1721057, PMID 16682971, PMID 16141072